One subsystem of AGORA2 Streptococcus dysgalactiae subsp equisimilis RE378, a genome-scale metabolic model of Streptococcus dysgalactiae subsp equisimilis RE378, version 2.01: 16 reactions and 13 genes.

reaction | equation | compartment | EC | gene rule | PMID
S-Adenosyl-L-methionine:zymosterol C-methyltransferase | S-Adenosyl-L-methionine + zymosterol <-> S-Adenosyl-L-homocysteine + Fecosterol + proton | cytosol | - | WP_042357895.1 or GGS_RS04230 | -
S-Adenosyl-L-methionine: Cycloartenol Methyltransferase | S-Adenosyl-L-methionine + Cycloartenol <-> 24-Methylenecycloartanol + S-Adenosyl-L-homocysteine + proton | cytosol | - | GGS_RS04230 or WP_042357895.1 | -
hydroxycinnamoyl-CoA:anthocyanidin 3,5-diglucoside 5-O-glucoside-6-O-hydroxycinnamoyltransferase | Caffeoyl-CoA + Pelargonidin 3,5-di-beta-D-glucoside <-> Coenzyme A + proton + Pelargonidin 3-glucoside 5-caffeoylglucoside | cytosol | - | GGS_RS02460 | -
hydroxycinnamoyl-CoA:anthocyanidin 3,5-diglucoside 5-O-glucoside-6-O-hydroxycinnamoyltransferase | Caffeoyl-CoA + Delphinidin 3,5-diglucoside <-> Coenzyme A + Delphinidin 3-glucoside 5-caffoyl-glucoside + proton | cytosol | - | GGS_RS02460 | -
hydroxycinnamoyl-CoA:anthocyanidin 3,5-diglucoside 5-O-glucoside-6-O-hydroxycinnamoyltransferase | 4-coumaroyl-CoA(4-) + Pelargonidin 3,5-di-beta-D-glucoside <-> Pelargonidin 3-O-beta-D-glucoside 5-O-(6-coumaroyl-beta-D-glucoside) + Coenzyme A | cytosol | - | GGS_RS02460 | -
hydroxycinnamoyl-CoA:anthocyanidin 3,5-diglucoside 5-O-glucoside-6-O-hydroxycinnamoyltransferase | 4-coumaroyl-CoA(4-) + Delphinidin 3,5-diglucoside <-> Delphinidin 3-O-beta-D-glucoside 5-O-(6-coumaroyl-beta-D-glucoside) + Coenzyme A | cytosol | - | GGS_RS02460 | -
hydroxycinnamoyl-CoA:anthocyanidin 3,5-diglucoside 5-O-glucoside-6-O-hydroxycinnamoyltransferase | Caffeoyl-CoA + Cyanin <-> Cyanidin 3-glucoside 5-caffeoylglucoside + Coenzyme A + proton | cytosol | - | GGS_RS02460 | -
hydroxycinnamoyl-CoA:anthocyanidin 3,5-diglucoside 5-O-glucoside-6-O-hydroxycinnamoyltransferase | 4-coumaroyl-CoA(4-) + Cyanin <-> Cyanidin 3-O-beta-D-glucoside 5-O-(6-coumaroyl-beta-D-glucoside) + Coenzyme A | cytosol | - | GGS_RS02460 | -
4-Methylumbelliferyl-acetate acylhydrolase | 4-Methylumbelliferyl acetate + Water <-> Acetate + proton + Hymecromone | cytosol | - | WP_015017105.1 | -
(R)-mandelate:NAD+ 2-oxidoreductase | Nicotinamide adenine dinucleotide + (R)-Mandelate <-> Benzoylformate + proton + Nicotinamide adenine dinucleotide - reduced | cytosol | - | WP_042357917.1 or GGS_RS05180 | -
(R)-(+)-Citronellal:NAD+ Oxidoreductase | Water + Nicotinamide adenine dinucleotide + (R)-(+)-Citronellal <-> Citronellate + 2 proton + Nicotinamide adenine dinucleotide - reduced | cytosol | - | GGS_RS05180 or WP_042357917.1 | -
(S)-(-)-Citronellal:NAD+ Oxidoreductase | Water + Nicotinamide adenine dinucleotide + (S)-3,7-Dimethyloct-6-enal <-> Citronellate + 2 proton + Nicotinamide adenine dinucleotide - reduced | cytosol | - | WP_042357917.1 or GGS_RS05180 | -
thiomorpholine-3-carboxylate:NADP+ 5,6-oxidoreductase | Nicotinamide adenine dinucleotide phosphate + Thiomorpholine 3-carboxylate <-> 3,4-Dehydrothiomorpholine-3-carboxylate + proton + Nicotinamide adenine dinucleotide phosphate - reduced | cytosol | - | I6H74_RS00330 or I6H74_RS07995 or WP_042357954.1 | -
thiomorpholine-3-carboxylate:NAD+ 5,6-oxidoreductase | Nicotinamide adenine dinucleotide + Thiomorpholine 3-carboxylate <-> 3,4-Dehydrothiomorpholine-3-carboxylate + proton + Nicotinamide adenine dinucleotide - reduced | cytosol | - | I6H74_RS00330 or I6H74_RS07995 or WP_042357954.1 | -
violaxanthin-neoxanthin isomerase (epoxide-opening) | Violaxanthin <-> Neoxanthin | cytosol | - | I6H74_RS09305 or WP_003053873.1 or I6H74_RS08615 or GGS_RS07065 | -
violaxanthin-neoxanthin isomerase (epoxide-opening) | 9-cis-Neoxanthin <-> 9-cis-Violaxanthin | cytosol | - | WP_003053873.1 or I6H74_RS09305 or GGS_RS07065 or I6H74_RS08615 | -

Subsystem: Flavonoid, isoflavonoid, and polyphenol metabolism